One subsystem of AGORA2 Dorea longicatena DSM 13814, a genome-scale metabolic model of Dorea longicatena DSM 13814, version 2.01: 9 reactions and 14 genes.

- D-Erythrose 4-phosphate + H2O + NAD+ <-> 4-Phospho-D-erythronate + 2 H+ + NADH in the cytosol. Erythrose 4-phosphate dehydrogenase (EC 1.2.1.72), encoded by 411462.6.1437.peg or 411462.6.1544.peg.
- 4-Phospho-D-erythronate + NAD+ <-> H+ + NADH + 2-Oxo-3-hydroxy-4-phosphobutanoate in the cytosol. Erythronate 4-phosphate (4per) dehydrogenase (EC 1.1.1.290), encoded by 411462.6.1488_4.peg or 411462.6.646_4.peg.
- L-glutamate + 2-Oxo-3-hydroxy-4-phosphobutanoate <-> 2-Oxoglutarate + O-Phospho-4-hydroxy-L-threonine in the cytosol. O-Phospho-4-hydroxy-L-threonine:2-oxoglutarate aminotransferase (EC 2.6.1.52), encoded by 411462.6.647.peg.
- H2O + O-Phospho-4-hydroxy-L-threonine -> 4-Hydroxy-L-threonine + phosphate in the cytosol. 4-Hydroxy-L-threonine synthase (EC 4.2.3.1), encoded by 411462.6.peg.254.
- NAD+ + O-Phospho-4-hydroxy-L-threonine <-> 2-Amino-3-oxo-4-phosphonooxybutyrate + H+ + NADH in the cytosol. NAD-dependent threonine 4-phosphate dehydrogenase (EC 1.1.1.262), encoded by 411462.6.1828_7.peg or 411462.6.1969_7.peg.
- Glyceraldehyde 3-phosphate + L-glutamine + D-ribulose 5-phosphate(2-) -> L-glutamate + 3 H2O + H+ + phosphate + Pyridoxal 5-phosphate in the cytosol. Pyridoxine biosynthesis glutamine amidotransferase (EC 2.4.2.-), encoded by 411462.6.peg.2156 and 411462.6.peg.2157.
- ATP + Pyridoxamine -> ADP + H+ + Pyridoxamine 5-phosphate in the cytosol. Pyridoxamine Kinase (EC 2.7.1.35), encoded by 411462.6.peg.1654 or 411462.6.peg.517.
- ATP + Pyridoxal -> ADP + H+ + Pyridoxal 5-phosphate in the cytosol. Pyridoxal Kinase (EC 2.7.1.35), encoded by 411462.6.1654_11.peg or 411462.6.517_11.peg.
- ATP + Pyridoxine -> ADP + H+ + Pyridoxine 5-phosphate in the cytosol. Pyridoxine Kinase (EC 2.7.1.35), encoded by 411462.6.peg.1654 or 411462.6.peg.517.

Subsystem: Vitamin B6 metabolism